# De Novo Triacylglycerol Biosynthesis TG(22:0/17:0/i-22:0) (SMP0109860, PW110903)

Organism: Bos taurus
Category: Metabolic

## Steps
1. NADH + Dihydroxyacetone phosphate + Hydrogen Ion => NAD + Glycerol 3-phosphate; catalysed by Glycerol-3-phosphate dehydrogenase [NAD(+)], cytoplasmic (GPD1)
2. Docosanoyl-CoA + Glycerol 3-phosphate => Coenzyme A + LPA(22:0/0:0); catalysed by Dihydroxyacetone phosphate acyltransferase (GNPAT)
3. Transport: LPA(22:0/0:0) [Mitochondrial Outer Membrane] => LPA(22:0/0:0) [Endoplasmic Reticulum Membrane]
4. Heptadecanoyl-CoA + LPA(22:0/0:0) => Coenzyme A + PA(22:0/17:0); catalysed by 1-acyl-sn-glycerol-3-phosphate acyltransferase alpha (AGPAT1)
5. Water + PA(22:0/17:0) => Phosphate + DG(22:0/17:0/0:0); catalysed by Lipin 1 (LPIN1)
6. Isodocosanoyl-CoA + DG(22:0/17:0/0:0) => Coenzyme A + TG(22:0/17:0/i-22:0); catalysed by Diacylglycerol O-acyltransferase 1 (DGAT1)

## Linked pathways
Glycolysis via Dihydroxyacetone phosphate

## Proteins
Glycerol-3-phosphate dehydrogenase [NAD(+)], cytoplasmic (GPD1, Q5EA88); Dihydroxyacetone phosphate acyltransferase (GNPAT, A4IF87); Lipin 1 (LPIN1, E1BPE8); Diacylglycerol O-acyltransferase 1 (DGAT1, Q8MK44); 1-acyl-sn-glycerol-3-phosphate acyltransferase alpha (AGPAT1, Q95JH2)

## Metabolites
Coenzyme A; DG(22:0/17:0/0:0); Dihydroxyacetone phosphate; Docosanoyl-CoA; Glycerol 3-phosphate; Heptadecanoyl-CoA; Hydrogen Ion; Isodocosanoyl-CoA; LPA(22:0/0:0); NAD; NADH; PA(22:0/17:0); Phosphate; TG(22:0/17:0/i-22:0); Water

## Description
A triglyceride (TG, triacylglycerol, TAG, or triacylglyceride) is an ester derived from glycerol and three fatty acids. Triglycerides are the main constituents of body fat in humans and other animals, as well as vegetable fat. They are also present in the blood to enable the bidirectional transference of adipose fat and blood glucose from the liver, and are a major component of human skin oils (Wikipedia). De novo biosynthesis of triglycerides is also known as the phosphatidic acid pathway, and it is mainly associated with the liver and adipose tissue. All membrane-localized enzymes are coloured dark green in the image. First, dihydroxyacetone phosphate (or glycerone phosphate) from glycolysis is used by the cytosolic enzyme glycerol-3-phosphate dehydrogenase [NAD(+)] to synthesize sn-glycerol 3-phosphate. Second, the mitochondrial outer membrane enzyme glycerol-3-phosphate acyltransferase esterifies an acyl-group to the sn-1 position of sn-glycerol 3-phosphate to form 1-acyl-sn-glycerol 3-phosphate (lysophosphatidic acid or LPA). The next three steps are localized to the endoplasmic reticulum membrane. The enzyme 1-acyl-sn-glycerol-3-phosphate acyltransferase converts LPA into phosphatidic acid (1,2-diacyl-sn-glycerol 3-phosphate) by esterifying an acyl-group to the sn-2 position of the glycerol backbone. Next, magnesium-dependent phosphatidate phosphatase catalyzes the conversion of phosphatidic acid into diacylglycerol. Last, the enzyme diacylglycerol O-acyltransferase synthesizes triacylglycerol from diacylglycerol and a fatty acyl-CoA.